Fatty acid activation in Achromobacter
Subsystem of Fig3A_workspace (cristalzucsd/Achromobacter_xylosoxidans), a genome-scale metabolic model of Achromobacter. It holds 7 reactions and 5 genes.
The model file names no subsystems; reactions are grouped by the subsystem or pathway that their identifiers have in BiGG, VMH, KEGG or MetaCyc, so a group may be only a fragment of its pathway.

1. Fatty acid  CoA ligase  hexadecanoate, EC 6.2.1.3
   ATP + Coenzyme A + Hexadecanoate (n-C16:0) → AMP + Palmitoyl-CoA (n-C16:0CoA) + Diphosphate  (cytosol)
   Genes: G_fig_222_273_peg_3851 [fig_222_273_peg_3851] or G_fig_222_273_peg_4143 [fig_222_273_peg_4143] or G_fig_222_273_peg_4374 [fig_222_273_peg_4374] or G_fig_222_273_peg_4652 [fig_222_273_peg_4652] or G_fig_222_273_peg_4816 [fig_222_273_peg_4816]

2. Fatty acid  CoA ligase  hexadecenoate
   ATP + Coenzyme A + Hexadecenoate (n-C16:1) → AMP + Hexadecenoyl-CoA (n-C16:1CoA) + Diphosphate  (cytosol)
   Genes: G_fig_222_273_peg_3851 [fig_222_273_peg_3851] or G_fig_222_273_peg_4143 [fig_222_273_peg_4143] or G_fig_222_273_peg_4374 [fig_222_273_peg_4374] or G_fig_222_273_peg_4652 [fig_222_273_peg_4652] or G_fig_222_273_peg_4816 [fig_222_273_peg_4816]

3. Fatty acid  CoA ligase  octadecanoate, EC 6.2.1.3
   ATP + Coenzyme A + Octadecanoate (n-C18:0) → AMP + Diphosphate + Stearoyl-CoA (n-C18:0CoA)  (cytosol)
   Genes: G_fig_222_273_peg_3851 [fig_222_273_peg_3851] or G_fig_222_273_peg_4374 [fig_222_273_peg_4374]

4. Fatty acid  CoA ligase  octadecenoate
   ATP + Coenzyme A + Octadecenoate (n-C18:1) → AMP + Octadecenoyl-CoA (n-C18:1CoA) + Diphosphate  (cytosol)
   Genes: G_fig_222_273_peg_3851 [fig_222_273_peg_3851] or G_fig_222_273_peg_4143 [fig_222_273_peg_4143] or G_fig_222_273_peg_4374 [fig_222_273_peg_4374] or G_fig_222_273_peg_4652 [fig_222_273_peg_4652] or G_fig_222_273_peg_4816 [fig_222_273_peg_4816]

5. Fatty-acid--CoA ligase
   ATP + Coenzyme A + Vaccenic acid → AMP + Diphosphate + Vaccenyl coenzyme A  (cytosol)
   Genes: G_fig_222_273_peg_3851 [fig_222_273_peg_3851] or G_fig_222_273_peg_4374 [fig_222_273_peg_4374]

6. Linoleic acid:CoA ligase (AMP-forming), EC 6.2.1.3
   ATP + Coenzyme A + Linoleic acid (all cis C18:2) n-6 → AMP + Linoleic coenzyme A + Diphosphate  (cytosol)
   Genes: G_fig_222_273_peg_3851 [fig_222_273_peg_3851] or G_fig_222_273_peg_4374 [fig_222_273_peg_4374]

7. Fatty-acid--CoA ligase (octanoate), EC 6.2.1.3
   ATP + Coenzyme A + Octanoate (n-C8:0) → AMP + Octanoyl-CoA (n-C8:0CoA) + Diphosphate  (cytosol)
   Genes: G_fig_222_273_peg_4374 [fig_222_273_peg_4374]

Genes: G_fig_222_273_peg_3851, G_fig_222_273_peg_4143, G_fig_222_273_peg_4374, G_fig_222_273_peg_4652, G_fig_222_273_peg_4816